Lactobacillus plantarum strain FlyG11.2.6 (Tjmoutinho/Lactobacillus): Fructose and mannose metabolism
Organism: Lactiplantibacillus plantarum
9 reactions and 11 genes.
The model file names no subsystems; reactions are grouped by the subsystem or pathway that their identifiers have in BiGG, VMH, KEGG or MetaCyc, so a group may be only a fragment of its pathway.

- NAD + Sorbitol 6-phosphate ⇌ NADH + H+ + D-fructose-6-phosphate in the cytosol. D-sorbitol-6-phosphate:NAD 2-oxidoreductase (EC 1.1.1.140), encoded by 1590_._610_._peg_._2064 or 1590_._610_._peg_._2064.
- ATP + L-Fucose ⇌ ADP + H+ + L-Fucose 1-phosphate in the cytosol. ATP:6-deoxy-L-galactose 1-phosphotransferase (EC 2.7.1.52), encoded by 1590_._610_._peg_._1008.
- ATP + D-Fructose ⇌ ADP + H+ + D-fructose-1-phosphate in the cytosol. ATP:D-fructose 1-phosphotransferase (EC 2.7.1.3), encoded by 1590_._610_._peg_._471.
- ATP + D-fructose-1-phosphate ⇌ ADP + H+ + D-fructose-1,6-bisphosphate in the cytosol. ATP:D-fructose-1-phosphate 6-phosphotransferase (EC 2.7.1.56), encoded by 1590_._610_._peg_._1008 or 1590_._610_._peg_._2804.
- D-fructose-1-phosphate ⇌ Glycerone-phosphate + D-Glyceraldehyde in the cytosol. D-Fructose 1-phosphate D-glyceraldehyde-3-phosphate-lyase (EC 4.1.2.13), encoded by 1590_._610_._peg_._1737.
- L-Rhamnulose 1-phosphate ⇌ Glycerone-phosphate + L-Lactaldehyde in the cytosol. L-Rhamnulose-1-phosphate lactaldehyde-lyase (EC 4.1.2.19), encoded by 1590_._610_._peg_._2901 or (1590_._610_._peg_._2873 or 1590_._610_._peg_._3047).
- ATP + D-Glyceraldehyde ⇌ ADP + H+ + Glyceraldehyde3-phosphate in the cytosol. ATP:D-glyceraldehyde 3-phosphotransferase (EC 2.7.1.28), encoded by 1590_._610_._peg_._2138.
- L-Rhamnose ⇌ L-Rhamnulose in the cytosol. L-Rhamnose ketol-isomerase (EC 5.3.1.14), encoded by 1590_._610_._peg_._2902 or 1590_._610_._peg_._2902.
- ATP + L-Rhamnulose ⇌ ADP + H+ + L-Rhamnulose 1-phosphate in the cytosol. ATP:L-rhamnulose 1-phosphotransferase (EC 2.7.1.5), encoded by 1590_._610_._peg_._2904.

Genes: 1590_._610_._peg_._2138, 1590_._610_._peg_._1008, 1590_._610_._peg_._2804, 1590_._610_._peg_._2904, 1590_._610_._peg_._2064, 1590_._610_._peg_._471, 1590_._610_._peg_._1737, 1590_._610_._peg_._2902, 1590_._610_._peg_._2901, 1590_._610_._peg_._2873, 1590_._610_._peg_._3047